dipicolinate biosynthesis in an organism or community that the file does not name
Subsystem of L_lactis_NZ9000 (DriesClose/Validation-PaRMMoSaHN), a genome-scale metabolic model of an organism or community that the file does not name. It holds 3 reactions and 3 genes.

1. ATP:L-aspartate 4-phosphotransferase (rxn00337_c0), EC 2.7.2.4
   ATP + L-Aspartate <-> ADP + 4-Phospho-L-aspartate  (cytosol)
   Genes: KDHFCO_09420

2. L-Aspartate-4-semialdehyde:NADP+ oxidoreductase (phosphorylating) (rxn01643_c0), EC 1.2.1.11
   Phosphate + NADP + L-Aspartate4-semialdehyde <-> H+ + NADPH + 4-Phospho-L-aspartate  (cytosol)
   Genes: KDHFCO_04565

3. L-Aspartate-4-semialdehyde hydro-lyase (adding pyruvate and cyclizing) (rxn01644_c0), EC 4.3.3.7, 4.2.1.52
   Pyruvate + L-Aspartate4-semialdehyde -> H2O + H+ + (2S,4S)-4-Hydroxy-2,3,4,5-tetrahydrodipicolinate  (cytosol)
   Genes: KDHFCO_04580

Genes: KDHFCO_09420, KDHFCO_04565, KDHFCO_04580